ROS detoxification in Salmonella enterica subsp enterica serovar Montevideo str 29N
Subsystem of AGORA2 Salmonella enterica subsp enterica serovar Montevideo str 29N, a genome-scale metabolic model of Salmonella enterica subsp enterica serovar Montevideo str 29N, version 2.01. It holds 3 reactions and 8 genes.

1. Superoxide Dismutase, EC 1.15.1.1
   2 H+ + 2 superoxide -> Hydrogen peroxide + O2  (cytosol)
   Genes: SEEM29N_RS23500 or (SEEM29N_RS32850 or WP_000007294.1) or SEEM29N_RS32890
   KEGG R00275; MetaNetX MNXR104498

2. hydrogen peroxide reductase (thioredoxin), EC 1.11.1.7
   Hydrogen peroxide + Reduced thioredoxin -> 2 H2O + Oxidized thioredoxin  (cytosol)
   Genes: SEEM29N_RS24780
   MetaNetX MNXR84323

3. Hydrogen-Peroxide:Hydrogen-Peroxide Oxidoreductase Ec:1.11.1.6
   2 Hydrogen peroxide -> 2 H2O + O2  (cytosol)
   Genes: (WP_000019118.1 or SEEM29N_RS39160 or SEEM29N_RS23745) or (SEEM29N_RS39160 or WP_000019118.1 or SEEM29N_RS23745)
   MetaNetX MNXR1045